One subsystem of Recon3D_copy (cdanielmachado/fluxbound), a genome-scale metabolic model of Homo sapiens: 9 reactions and 100 genes (part 19 of 92).
The model file names no subsystems; reactions are grouped by the subsystem or pathway that their identifiers have in BiGG, VMH, KEGG or MetaCyc, so a group may be only a fragment of its pathway.

(continued) ATP5PF and ATP5PO and ATP5MF) or (ATP5PD and ATP5MG and ATP5MGL and DMAC2L and NSF and ATP5F1A and ATP5F1B and ATP5F1C and ATP5F1D and ATP5F1E and ATP5PB and ATP5MC2 and ATP5ME and ATP5PF and ATP5PO and ATP5MF) or (ATP5PD and ATP5MG and ATP5MGL and DMAC2L and NSF and ATP5F1A and ATP5F1B and ATP5F1C and ATP5F1D and ATP5F1E and ATP5PB and ATP5MC2 and ATP5ME and ATP5PF and ATP5PO and ATP5MF) or (ATP5PD and ATP5MG and ATP5MGL and DMAC2L and NSF and ATP5F1A and ATP5F1B and ATP5F1C and ATP5F1D and ATP5F1E and ATP5PB and ATP5MC2 and ATP5ME and ATP5PF and ATP5PO and ATP5MF) or (ATP5PD and ATP5MG and ATP5MGL and DMAC2L and NSF and ATP5F1A and ATP5F1B and ATP5F1C and ATP5F1D and ATP5F1E and ATP5PB and ATP5MC2 and ATP5ME and ATP5PF and ATP5PO and ATP5MF) or (ATP5PD and ATP5MG and ATP5MGL and DMAC2L and NSF and ATP5F1A and ATP5F1B and ATP5F1C and ATP5F1D and ATP5F1E and ATP5PB and ATP5MC2 and ATP5ME and ATP5PF and ATP5PO and ATP5MF) or (ATP5PD and ATP5MG and ATP5MGL and DMAC2L and NSF and ATP5F1A and ATP5F1B and ATP5F1C and ATP5F1D and ATP5F1E and ATP5PB and ATP5MC2 and ATP5ME and ATP5PF and ATP5PO and ATP5MF) or (ATP5PD and ATP5MG and ATP5MGL and DMAC2L and NSF and ATP5F1A and ATP5F1B and ATP5F1C and ATP5F1D and ATP5F1E and ATP5PB and ATP5MC2 and ATP5ME and ATP5PF and ATP5PO and ATP5MF) or (ATP5PD and ATP5MG and ATP5MGL and DMAC2L and NSF and ATP5F1A and ATP5F1B and ATP5F1C and ATP5F1D and ATP5F1E and ATP5PB and ATP5MC2 and ATP5ME and ATP5PF and ATP5PO and ATP5MF) or (ATP5PD and ATP5MG and ATP5MGL and DMAC2L and NSF and ATP5F1A and ATP5F1B and ATP5F1C and ATP5F1D and ATP5F1E and ATP5PB and ATP5MC2 and ATP5ME and ATP5PF and ATP5PO and ATP5MF) or (ATP5PD and ATP5MG and ATP5MGL and DMAC2L and NSF and ATP5F1A and ATP5F1B and ATP5F1C and ATP5F1D and ATP5F1E and ATP5PB and ATP5MC2 and ATP5ME and ATP5PF and ATP5PO and ATP5MF) or (ATP5PD and ATP5MG and ATP5MGL and DMAC2L and NSF and ATP5F1A and ATP5F1B and ATP5F1C and ATP5F1D and ATP5F1E and ATP5PB and ATP5MC2 and ATP5ME and ATP5PF and ATP5PO and ATP5MF) or (ATP5PD and ATP5MG and ATP5MGL and DMAC2L and NSF and ATP5F1A and ATP5F1B and ATP5F1C and ATP5F1D and ATP5F1E and ATP5PB and ATP5MC2 and ATP5ME and ATP5PF and ATP5PO and ATP5MF) or (ATP5PD and ATP5MG and ATP5MGL and DMAC2L and NSF and ATP5F1A and ATP5F1B and ATP5F1C and ATP5F1D and ATP5F1E and ATP5PB and ATP5MC2 and ATP5ME and ATP5PF and ATP5PO and ATP5MF) or (ATP5PD and ATP5MG and ATP5MGL and DMAC2L and NSF and ATP5F1A and ATP5F1B and ATP5F1C and ATP5F1D and ATP5F1E and ATP5PB and ATP5MC2 and ATP5ME and ATP5PF and ATP5PO and ATP5MF) or (ATP5PD and ATP5MG and ATP5MGL and DMAC2L and NSF and ATP5F1A and ATP5F1B and ATP5F1C and ATP5F1D and ATP5F1E and ATP5PB and ATP5MC2 and ATP5ME and ATP5PF and ATP5PO and ATP5MF) or (ATP5PD and ATP5MG and ATP5MGL and DMAC2L and NSF and ATP5F1A and ATP5F1B and ATP5F1C and ATP5F1D and ATP5F1E and ATP5PB and ATP5MC2 and ATP5ME and ATP5PF and ATP5PO and ATP5MF) or (ATP5PD and ATP5MG and ATP5MGL and DMAC2L and NSF and ATP5F1A and ATP5F1B and ATP5F1C and ATP5F1D and ATP5F1E and ATP5PB and ATP5MC2 and ATP5ME and ATP5PF and ATP5PO and ATP5MF) or (ATP5PD and ATP5MG and ATP5MGL and DMAC2L and NSF and ATP5F1A and ATP5F1B and ATP5F1C and ATP5F1D and ATP5F1E and ATP5PB and ATP5MC2 and ATP5ME and ATP5PF and ATP5PO and ATP5MF) or (ATP5PD and ATP5MG and ATP5MGL and DMAC2L and NSF and ATP5F1A and ATP5F1B and ATP5F1C and ATP5F1D and ATP5F1E and ATP5PB and ATP5MC2 and ATP5ME and ATP5PF and ATP5PO and ATP5MF) or (ATP5PD and ATP5MG and ATP5MGL and DMAC2L and NSF and ATP5F1A and ATP5F1B and ATP5F1C and ATP5F1D and ATP5F1E and ATP5PB and ATP5MC3 and ATP5ME and ATP5PF and ATP5PO and ATP5MF) or (ATP5PD and ATP5MG and ATP5MGL and DMAC2L and NSF and ATP5F1A and ATP5F1B and ATP5F1C and ATP5F1D and ATP5F1E and ATP5PB and ATP5MC3 and ATP5ME and ATP5PF and ATP5PO and ATP5MF) or (ATP5PD and ATP5MG and ATP5MGL and DMAC2L and NSF and ATP5F1A and ATP5F1B and ATP5F1C and ATP5F1D and ATP5F1E and ATP5PB and ATP5MC3 and ATP5ME and ATP5PF and ATP5PO and ATP5MF) or (ATP5PD and ATP5MG and ATP5MGL and DMAC2L and NSF and ATP5F1A and ATP5F1B and ATP5F1C and ATP5F1D and ATP5F1E and ATP5PB and ATP5MC3 and ATP5ME and ATP5PF and ATP5PO and ATP5MF) or (ATP5PD and ATP5MG and ATP5MGL and DMAC2L and NSF and ATP5F1A and ATP5F1B and ATP5F1C and ATP5F1D and ATP5F1E and ATP5PB and ATP5MC3 and ATP5ME and ATP5PF and ATP5PO and ATP5MF) or (ATP5PD and ATP5MG and ATP5MGL and DMAC2L and NSF and ATP5F1A and ATP5F1B and ATP5F1C and ATP5F1D and ATP5F1E and ATP5PB and ATP5MC3 and ATP5ME and ATP5PF and ATP5PO and ATP5MF) or (ATP5PD and ATP5MG and ATP5MGL and DMAC2L and NSF and ATP5F1A and ATP5F1B and ATP5F1C and ATP5F1D and ATP5F1E and ATP5PB and ATP5MC3 and ATP5ME and ATP5PF and ATP5PO and ATP5MF) or (ATP5PD and ATP5MG and ATP5MGL and DMAC2L and NSF and ATP5F1A and ATP5F1B and ATP5F1C and ATP5F1D and ATP5F1E and ATP5PB and ATP5MC3 and ATP5ME and ATP5PF and ATP5PO and ATP5MF) or (ATP5PD and ATP5MG and ATP5MGL and DMAC2L and NSF and ATP5F1A and ATP5F1B and ATP5F1C and ATP5F1D and ATP5F1E and ATP5PB and ATP5MC3 and ATP5ME and ATP5PF and ATP5PO and ATP5MF) or (ATP5PD and ATP5MG and ATP5MGL and DMAC2L and NSF and ATP5F1A and ATP5F1B and ATP5F1C and ATP5F1D and ATP5F1E and ATP5PB and ATP5MC3 and ATP5ME and ATP5PF and ATP5PO and ATP5MF) or (ATP5PD and ATP5MG and ATP5MGL and DMAC2L and NSF and ATP5F1A and ATP5F1B and ATP5F1C and ATP5F1D and ATP5F1E and ATP5PB and ATP5MC3 and ATP5ME and ATP5PF and ATP5PO and ATP5MF) or (ATP5PD and ATP5MG and ATP5MGL and DMAC2L and NSF and ATP5F1A and ATP5F1B and ATP5F1C and ATP5F1D and ATP5F1E and ATP5PB and ATP5MC3 and ATP5ME and ATP5PF and ATP5PO and ATP5MF) or (ATP5PD and ATP5MG and ATP5MGL and DMAC2L and NSF and ATP5F1A and ATP5F1B and ATP5F1C and ATP5F1D and ATP5F1E and ATP5PB and ATP5MC3 and ATP5ME and ATP5PF and ATP5PO and ATP5MF) or (ATP5PD and ATP5MG and ATP5MGL and DMAC2L and NSF and ATP5F1A and ATP5F1B and ATP5F1C and ATP5F1D and ATP5F1E and ATP5PB and ATP5MC3 and ATP5ME and ATP5PF and ATP5PO and ATP5MF) or (ATP5PD and ATP5MG and ATP5MGL and DMAC2L and NSF and ATP5F1A and ATP5F1B and ATP5F1C and ATP5F1D and ATP5F1E and ATP5PB and ATP5MC3 and ATP5ME and ATP5PF and ATP5PO and ATP5MF) or (ATP5PD and ATP5MG and ATP5MGL and DMAC2L and NSF and ATP5F1A and ATP5F1B and ATP5F1C and ATP5F1D and ATP5F1E and ATP5PB and ATP5MC3 and ATP5ME and ATP5PF and ATP5PO and ATP5MF) or (ATP5PD and ATP5MG and ATP5MGL and DMAC2L and NSF and ATP5F1A and ATP5F1B and ATP5F1C and ATP5F1D and ATP5F1E and ATP5PB and ATP5MC3 and ATP5ME and ATP5PF and ATP5PO and ATP5MF) or (ATP5PD and ATP5MG and ATP5MGL and DMAC2L and NSF and ATP5F1A and ATP5F1B and ATP5F1C and ATP5F1D and ATP5F1E and ATP5PB and ATP5MC3 and ATP5ME and ATP5PF and ATP5PO and ATP5MF) or (ATP5PD and ATP5MG and ATP5MGL and DMAC2L and NSF and ATP5F1A and ATP5F1B and ATP5F1C and ATP5F1D and ATP5F1E and ATP5PB and ATP5MC3 and ATP5ME and ATP5PF and ATP5PO and ATP5MF) or (ATP5PD and ATP5MG and ATP5MGL and DMAC2L and NSF and ATP5F1A and ATP5F1B and ATP5F1C and ATP5F1D and ATP5F1E and ATP5PB and ATP5MC3 and ATP5ME and ATP5PF and ATP5PO and ATP5MF) or (ATP5PD and ATP5MG and ATP5MGL and DMAC2L and NSF and ATP5F1A and ATP5F1B and ATP5F1C and ATP5F1D and ATP5F1E and ATP5PB and ATP5MC3 and ATP5ME and ATP5PF and ATP5PO and ATP5MF) or (ATP5PD and ATP5MG and ATP5MGL and DMAC2L and NSF and ATP5F1A and ATP5F1B and ATP5F1C and ATP5F1D and ATP5F1E and ATP5PB and ATP5MC3 and ATP5ME and ATP5PF and ATP5PO and ATP5MF) or (ATP5PD and ATP5MG and ATP5MGL and DMAC2L and NSF and ATP5F1A and ATP5F1B and ATP5F1C and ATP5F1D and ATP5F1E and ATP5PB and ATP5MC3 and ATP5ME and ATP5PF and ATP5PO and ATP5MF) or (ATP5PD and ATP5MG and ATP5MGL and DMAC2L and NSF and ATP5F1A and ATP5F1B and ATP5F1C and ATP5F1D and ATP5F1E and ATP5PB and ATP5MC3 and ATP5ME and ATP5PF and ATP5PO and ATP5MF) or (ATP5PD and ATP5MG and ATP5MGL and DMAC2L and NSF and ATP5F1A and ATP5F1B and ATP5F1C and ATP5F1D and ATP5F1E and ATP5PB and ATP5MC3 and ATP5ME and ATP5PF and ATP5PO and ATP5MF) or (ATP5PD and ATP5MG and ATP5MGL and DMAC2L and NSF and ATP5F1A and ATP5F1B and ATP5F1C and ATP5F1D and ATP5F1E and ATP5PB and ATP5MC3 and ATP5ME and ATP5PF and ATP5PO and ATP5MF) or (ATP5PD and ATP5MG and ATP5MGL and DMAC2L and NSF and ATP5F1A and ATP5F1B and ATP5F1C and ATP5F1D and ATP5F1E and ATP5PB and ATP5MC3 and ATP5ME and ATP5PF and ATP5PO and ATP5MF) or (ATP5PD and ATP5MG and ATP5MGL and DMAC2L and NSF and ATP5F1A and ATP5F1B and ATP5F1C and ATP5F1D and ATP5F1E and ATP5PB and ATP5MC3 and ATP5ME and ATP5PF and ATP5PO and ATP5MF) or (ATP5PD and ATP5MG and ATP5MGL and DMAC2L and NSF and ATP5F1A and ATP5F1B and ATP5F1C and ATP5F1D and ATP5F1E and ATP5PB and ATP5MC3 and ATP5ME and ATP5PF and ATP5PO and ATP5MF) or (ATP5PD and ATP5MG and ATP5MGL and DMAC2L and NSF and ATP5F1A and ATP5F1B and ATP5F1C and ATP5F1D and ATP5F1E and ATP5PB and ATP5MC3 and ATP5ME and ATP5PF and ATP5PO and ATP5MF) or (ATP5PD and ATP5MG and ATP5MGL and DMAC2L and NSF and ATP5F1A and ATP5F1B and ATP5F1C and ATP5F1D and ATP5F1E and ATP5PB and ATP5MC3 and ATP5ME and ATP5PF and ATP5PO and ATP5MF) or (ATP5PD and ATP5MG and ATP5MGL and DMAC2L and NSF and ATP5F1A and ATP5F1B and ATP5F1C and ATP5F1D and ATP5F1E and ATP5PB and ATP5MC3 and ATP5ME and ATP5PF and ATP5PO and ATP5MF) or (ATP5PD and ATP5MG and ATP5MGL and DMAC2L and NSF and ATP5F1A and ATP5F1B and ATP5F1C and ATP5F1D and ATP5F1E and ATP5PB and ATP5MC3 and ATP5ME and ATP5PF and ATP5PO and ATP5MF) or (ATP5PD and ATP5MG and ATP5MGL and DMAC2L and NSF and ATP5F1A and ATP5F1B and ATP5F1C and ATP5F1D and ATP5F1E and ATP5PB and ATP5MC3 and ATP5ME and ATP5PF and ATP5PO and ATP5MF) or (ATP5PD and ATP5MG and ATP5MGL and DMAC2L and NSF and ATP5F1A and ATP5F1B and ATP5F1C and ATP5F1D and ATP5F1E and ATP5PB and ATP5MC3 and ATP5ME and ATP5PF and ATP5PO and ATP5MF) or (ATP5PD and ATP5MG and ATP5MGL and DMAC2L and NSF and ATP5F1A and ATP5F1B and ATP5F1C and ATP5F1D and ATP5F1E and ATP5PB and ATP5MC3 and ATP5ME and ATP5PF and ATP5PO and ATP5MF) or (ATP5PD and ATP5MG and ATP5MGL and DMAC2L and NSF and ATP5F1A and ATP5F1B and ATP5F1C and ATP5F1D and ATP5F1E and ATP5PB and ATP5MC3 and ATP5ME and ATP5PF and ATP5PO and ATP5MF) or (ATP5PD and ATP5MG and ATP5MGL and DMAC2L and NSF and ATP5F1A and ATP5F1B and ATP5F1C and ATP5F1D and ATP5F1E and ATP5PB and ATP5MC3 and ATP5ME and ATP5PF and ATP5PO and ATP5MF) or (ATP5PD and ATP5MG and ATP5MGL and DMAC2L and NSF and ATP5F1A and ATP5F1B and ATP5F1C and ATP5F1D and ATP5F1E and ATP5PB and ATP5MC3 and ATP5ME and ATP5PF and ATP5PO and ATP5MF) or (ATP5PD and ATP5MG and ATP5MGL and DMAC2L and NSF and ATP5F1A and ATP5F1B and ATP5F1C and ATP5F1D and ATP5F1E and ATP5PB and ATP5MC3 and ATP5ME and ATP5PF and ATP5PO and ATP5MF) or (ATP5PD and ATP5MG and ATP5MGL and DMAC2L and NSF and ATP5F1A and ATP5F1B and ATP5F1C and ATP5F1D and ATP5F1E and ATP5PB and ATP5MC3 and ATP5ME and ATP5PF and ATP5PO and ATP5MF) or (ATP5PD and ATP5MG and ATP5MGL and DMAC2L and NSF and ATP5F1A and ATP5F1B and ATP5F1C and ATP5F1D and ATP5F1E and ATP5PB and ATP5MC3 and ATP5ME and ATP5PF and ATP5PO and ATP5MF) or (ATP5PD and ATP5MG and ATP5MGL and DMAC2L and NSF and ATP5F1A and ATP5F1B and ATP5F1C and ATP5F1D and ATP5F1E and ATP5PB and ATP5MC3 and ATP5ME and ATP5PF and ATP5PO and ATP5MF) or (ATP5PD and ATP5MG and ATP5MGL and DMAC2L and NSF and ATP5F1A and ATP5F1B and ATP5F1C and ATP5F1D and ATP5F1E and ATP5PB and ATP5MC3 and ATP5ME and ATP5PF and ATP5PO and ATP5MF) or (ATP5PD and ATP5MG and ATP5MGL and DMAC2L and NSF and ATP5F1A and ATP5F1B and ATP5F1C and ATP5F1D and ATP5F1E and ATP5PB and ATP5MC3 and ATP5ME and ATP5PF and ATP5PO and ATP5MF) or (ATP5PD and ATP5MG and ATP5MGL and DMAC2L and NSF and ATP5F1A and ATP5F1B and ATP5F1C and ATP5F1D and ATP5F1E and ATP5PB and ATP5MC1 and ATP5ME and ATP5PF and ATP5PO and ATP5MF) or (ATP5PD and ATP5MG and ATP5MGL and DMAC2L and NSF and ATP5F1A and ATP5F1B and ATP5F1C and ATP5F1D and ATP5F1E and ATP5PB and ATP5MC1 and ATP5ME and ATP5PF and ATP5PO and ATP5MF) or (ATP5PD and ATP5MG and ATP5MGL and DMAC2L and NSF and ATP5F1A and ATP5F1B and ATP5F1C and ATP5F1D and ATP5F1E and ATP5PB and ATP5MC1 and ATP5ME and ATP5PF and ATP5PO and ATP5MF) or (ATP5PD and ATP5MG and ATP5MGL and DMAC2L and NSF and ATP5F1A and ATP5F1B and ATP5F1C and ATP5F1D and ATP5F1E and ATP5PB and ATP5MC1 and ATP5ME and ATP5PF and ATP5PO and ATP5MF) or (ATP5PD and ATP5MG and ATP5MGL and DMAC2L and NSF and ATP5F1A and ATP5F1B and ATP5F1C and ATP5F1D and ATP5F1E and ATP5PB and ATP5MC1 and ATP5ME and ATP5PF and ATP5PO and ATP5MF) or (ATP5PD and ATP5MG and ATP5MGL and DMAC2L and NSF and ATP5F1A and ATP5F1B and ATP5F1C and ATP5F1D and ATP5F1E and ATP5PB and ATP5MC1 and ATP5ME and ATP5PF and ATP5PO and ATP5MF) or (ATP5PD and ATP5MG and ATP5MGL and DMAC2L and NSF and ATP5F1A and ATP5F1B and ATP5F1C and ATP5F1D and ATP5F1E and ATP5PB and ATP5MC1 and ATP5ME and ATP5PF and ATP5PO and ATP5MF) or (ATP5PD and ATP5MG and ATP5MGL and DMAC2L and NSF and ATP5F1A and ATP5F1B and ATP5F1C and ATP5F1D and ATP5F1E and ATP5PB and ATP5MC1 and ATP5ME and ATP5PF and ATP5PO and ATP5MF) or (ATP5PD and ATP5MG and ATP5MGL and DMAC2L and NSF and ATP5F1A and ATP5F1B and ATP5F1C and ATP5F1D and ATP5F1E and ATP5PB and ATP5MC1 and ATP5ME and ATP5PF and ATP5PO and ATP5MF) or (ATP5PD and ATP5MG and ATP5MGL and DMAC2L and NSF and ATP5F1A and ATP5F1B and ATP5F1C and ATP5F1D and ATP5F1E and ATP5PB and ATP5MC1 and ATP5ME and ATP5PF and ATP5PO and ATP5MF) or (ATP5PD and ATP5MG and ATP5MGL and DMAC2L and NSF and ATP5F1A and ATP5F1B and ATP5F1C and ATP5F1D and ATP5F1E and ATP5PB and ATP5MC1 and ATP5ME and ATP5PF and ATP5PO and ATP5MF) or (ATP5PD and ATP5MG and ATP5MGL and DMAC2L and NSF and ATP5F1A and ATP5F1B and ATP5F1C and ATP5F1D and ATP5F1E and ATP5PB and ATP5MC1 and ATP5ME and ATP5PF and ATP5PO and ATP5MF) or (ATP5PD and ATP5MG and ATP5MGL and DMAC2L and NSF and ATP5F1A and ATP5F1B and ATP5F1C and ATP5F1D and ATP5F1E and ATP5PB and ATP5MC1 and ATP5ME and ATP5PF and ATP5PO and ATP5MF) or (ATP5PD and ATP5MG and ATP5MGL and DMAC2L and NSF and ATP5F1A and ATP5F1B and ATP5F1C and ATP5F1D and ATP5F1E and ATP5PB and ATP5MC1 and ATP5ME and ATP5PF and ATP5PO and ATP5MF) or (ATP5PD and ATP5MG and ATP5MGL and DMAC2L and NSF and ATP5F1A and ATP5F1B and ATP5F1C and ATP5F1D and ATP5F1E and ATP5PB and ATP5MC1 and ATP5ME and ATP5PF and ATP5PO and ATP5MF) or (ATP5PD and ATP5MG and ATP5MGL and DMAC2L and NSF and ATP5F1A and ATP5F1B and ATP5F1C and ATP5F1D and ATP5F1E and ATP5PB and ATP5MC1 and ATP5ME and ATP5PF and ATP5PO and ATP5MF) or (ATP5PD and ATP5MG and ATP5MGL and DMAC2L and NSF and ATP5F1A and ATP5F1B and ATP5F1C and ATP5F1D and ATP5F1E and ATP5PB and ATP5MC1 and ATP5ME and ATP5PF and ATP5PO and ATP5MF) or (ATP5PD and ATP5MG and ATP5MGL and DMAC2L and NSF and ATP5F1A and ATP5F1B and ATP5F1C and ATP5F1D and ATP5F1E and ATP5PB and ATP5MC1 and ATP5ME and ATP5PF and ATP5PO and ATP5MF) or (ATP5PD and ATP5MG and ATP5MGL and DMAC2L and NSF and ATP5F1A and ATP5F1B and ATP5F1C and ATP5F1D and ATP5F1E and ATP5PB and ATP5MC1 and ATP5ME and ATP5PF and ATP5PO and ATP5MF) or (ATP5PD and ATP5MG and ATP5MGL and DMAC2L and NSF and ATP5F1A and ATP5F1B and ATP5F1C and ATP5F1D and ATP5F1E and ATP5PB and ATP5MC1 and ATP5ME and ATP5PF and ATP5PO and ATP5MF) or (ATP5PD and ATP5MG and ATP5MGL and DMAC2L and NSF and ATP5F1A and ATP5F1B and ATP5F1C and ATP5F1D and ATP5F1E and ATP5PB and ATP5MC1 and ATP5ME and ATP5PF and ATP5PO and ATP5MF) or (ATP5PD and ATP5MG and ATP5MGL and DMAC2L and NSF and ATP5F1A and ATP5F1B and ATP5F1C and ATP5F1D and ATP5F1E and ATP5PB and ATP5MC1 and ATP5ME and ATP5PF and ATP5PO and ATP5MF) or (ATP5PD and ATP5MG and ATP5MGL and DMAC2L and NSF and ATP5F1A and ATP5F1B and ATP5F1C and ATP5F1D and ATP5F1E and ATP5PB and ATP5MC1 and ATP5ME and ATP5PF and ATP5PO and ATP5MF) or (ATP5PD and ATP5MG and ATP5MGL and DMAC2L and NSF and ATP5F1A and ATP5F1B and ATP5F1C and ATP5F1D and ATP5F1E and ATP5PB and ATP5MC1 and ATP5ME and ATP5PF and ATP5PO and ATP5MF) or (ATP5PD and ATP5MG and ATP5MGL and DMAC2L and NSF and ATP5F1A and ATP5F1B and ATP5F1C and ATP5F1D and ATP5F1E and ATP5PB and ATP5MC1 and ATP5ME and ATP5PF and ATP5PO and ATP5MF) or (ATP5PD and ATP5MG and ATP5MGL and DMAC2L and NSF and ATP5F1A and ATP5F1B and ATP5F1C and ATP5F1D and ATP5F1E and ATP5PB and ATP5MC1 and ATP5ME and ATP5PF and ATP5PO and ATP5MF) or (ATP5PD and ATP5MG and ATP5MGL and DMAC2L and NSF and ATP5F1A and ATP5F1B and ATP5F1C and ATP5F1D and ATP5F1E and ATP5PB and ATP5MC1 and ATP5ME and ATP5PF and ATP5PO and ATP5MF) or (ATP5PD and ATP5MG and ATP5MGL and DMAC2L and NSF and ATP5F1A and ATP5F1B and ATP5F1C and ATP5F1D and ATP5F1E and ATP5PB and ATP5MC1 and ATP5ME and ATP5PF and ATP5PO and ATP5MF) or (ATP5PD and ATP5MG and ATP5MGL and DMAC2L and NSF and ATP5F1A and ATP5F1B and ATP5F1C and ATP5F1D and ATP5F1E and ATP5PB and ATP5MC1 and ATP5ME and ATP5PF and ATP5PO and ATP5MF) or (ATP5PD and ATP5MG and ATP5MGL and DMAC2L and NSF and ATP5F1A and ATP5F1B and ATP5F1C and ATP5F1D and ATP5F1E and ATP5PB and ATP5MC1 and ATP5ME and ATP5PF and ATP5PO and ATP5MF) or (ATP5PD and ATP5MG and ATP5MGL and DMAC2L and NSF and ATP5F1A and ATP5F1B and ATP5F1C and ATP5F1D and ATP5F1E and ATP5PB and ATP5MC2 and ATP5ME and ATP5PF and ATP5PO and ATP5MF) or (ATP5PD and ATP5MG and ATP5MGL and DMAC2L and NSF and ATP5F1A and ATP5F1B and ATP5F1C and ATP5F1D and ATP5F1E and ATP5PB and ATP5MC2 and ATP5ME and ATP5PF and ATP5PO and ATP5MF) or (ATP5PD and ATP5MG and ATP5MGL and DMAC2L and NSF and ATP5F1A and ATP5F1B and ATP5F1C and ATP5F1D and ATP5F1E and ATP5PB and ATP5MC2 and ATP5ME and ATP5PF and ATP5PO and ATP5MF) or (ATP5PD and ATP5MG and ATP5MGL and DMAC2L and NSF and ATP5F1A and ATP5F1B and ATP5F1C and ATP5F1D and ATP5F1E and ATP5PB and ATP5MC2 and ATP5ME and ATP5PF and ATP5PO and ATP5MF) or (ATP5PD and ATP5MG and ATP5MGL and DMAC2L and NSF and ATP5F1A and ATP5F1B and ATP5F1C and ATP5F1D and ATP5F1E and ATP5PB and ATP5MC2 and ATP5ME and ATP5PF and ATP5PO and ATP5MF) or (ATP5PD and ATP5MG and ATP5MGL and DMAC2L and NSF and ATP5F1A and ATP5F1B and ATP5F1C and ATP5F1D and ATP5F1E and ATP5PB and ATP5MC2 and ATP5ME and ATP5PF and ATP5PO and ATP5MF) or (ATP5PD and ATP5MG and ATP5MGL and DMAC2L and NSF and ATP5F1A and ATP5F1B and ATP5F1C and ATP5F1D and ATP5F1E and ATP5PB and ATP5MC2 and ATP5ME and ATP5PF and ATP5PO and ATP5MF) or (ATP5PD and ATP5MG and ATP5MGL and DMAC2L and NSF and ATP5F1A and ATP5F1B and ATP5F1C and ATP5F1D and ATP5F1E and ATP5PB and ATP5MC2 and ATP5ME and ATP5PF and ATP5PO and ATP5MF) or (ATP5PD and ATP5MG and ATP5MGL and DMAC2L and NSF and ATP5F1A and ATP5F1B and ATP5F1C and ATP5F1D and ATP5F1E and ATP5PB and ATP5MC2 and ATP5ME and ATP5PF and ATP5PO and ATP5MF) or (ATP5PD and ATP5MG and ATP5MGL and DMAC2L and NSF and ATP5F1A and ATP5F1B and ATP5F1C and ATP5F1D and ATP5F1E and ATP5PB and ATP5MC2 and ATP5ME and ATP5PF and ATP5PO and ATP5MF) or (ATP5PD and ATP5MG and ATP5MGL and DMAC2L and NSF and ATP5F1A and ATP5F1B and ATP5F1C and ATP5F1D and ATP5F1E and ATP5PB and ATP5MC2 and ATP5ME and ATP5PF and ATP5PO and ATP5MF) or (ATP5PD and ATP5MG and ATP5MGL and DMAC2L and NSF and ATP5F1A and ATP5F1B and ATP5F1C and ATP5F1D and ATP5F1E and ATP5PB and ATP5MC2 and ATP5ME and ATP5PF and ATP5PO and ATP5MF) or (ATP5PD and ATP5MG and ATP5MGL and DMAC2L and NSF and ATP5F1A and ATP5F1B and ATP5F1C and ATP5F1D and ATP5F1E and ATP5PB and ATP5MC2 and ATP5ME and ATP5PF and ATP5PO and ATP5MF) or (ATP5PD and ATP5MG and ATP5MGL and DMAC2L and NSF and ATP5F1A and ATP5F1B and ATP5F1C and ATP5F1D and ATP5F1E and ATP5PB and ATP5MC2 and ATP5ME and ATP5PF and ATP5PO and ATP5MF) or (ATP5PD and ATP5MG and ATP5MGL and DMAC2L and NSF and ATP5F1A and ATP5F1B and ATP5F1C and ATP5F1D and ATP5F1E and ATP5PB and ATP5MC2 and ATP5ME and ATP5PF and ATP5PO and ATP5MF) or (ATP5PD and ATP5MG and ATP5MGL and DMAC2L and NSF and ATP5F1A and ATP5F1B and ATP5F1C and ATP5F1D and ATP5F1E and ATP5PB and ATP5MC2 and ATP5ME and ATP5PF and ATP5PO and ATP5MF) or (ATP5PD and ATP5MG and ATP5MGL and DMAC2L and NSF and ATP5F1A and ATP5F1B and ATP5F1C and ATP5F1D and ATP5F1E and ATP5PB and ATP5MC2 and ATP5ME and ATP5PF and ATP5PO and ATP5MF) or (ATP5PD and ATP5MG and ATP5MGL and DMAC2L and NSF and ATP5F1A and ATP5F1B and ATP5F1C and ATP5F1D and ATP5F1E and ATP5PB and ATP5MC2 and ATP5ME and ATP5PF and ATP5PO and ATP5MF) or (ATP5PD and ATP5MG and ATP5MGL and DMAC2L and NSF and ATP5F1A and ATP5F1B and ATP5F1C and ATP5F1D and ATP5F1E and ATP5PB and ATP5MC2 and ATP5ME and ATP5PF and ATP5PO and ATP5MF) or (ATP5PD and ATP5MG and ATP5MGL and DMAC2L and NSF and ATP5F1A and ATP5F1B and ATP5F1C and ATP5F1D and ATP5F1E and ATP5PB and ATP5MC2 and ATP5ME and ATP5PF and ATP5PO and ATP5MF) or (ATP5PD and ATP5MG and ATP5MGL and DMAC2L and NSF and ATP5F1A and ATP5F1B and ATP5F1C and ATP5F1D and ATP5F1E and ATP5PB and ATP5MC2 and ATP5ME and ATP5PF and ATP5PO and ATP5MF) or (ATP5PD and ATP5MG and ATP5MGL and DMAC2L and NSF and ATP5F1A and ATP5F1B and ATP5F1C and ATP5F1D and ATP5F1E and ATP5PB and ATP5MC2 and ATP5ME and ATP5PF and ATP5PO and ATP5MF) or (ATP5PD and ATP5MG and ATP5MGL and DMAC2L and NSF and ATP5F1A and ATP5F1B and ATP5F1C and ATP5F1D and ATP5F1E and ATP5PB and ATP5MC2 and ATP5ME and ATP5PF and ATP5PO and ATP5MF) or (ATP5PD and ATP5MG and ATP5MGL and DMAC2L and NSF and ATP5F1A and ATP5F1B and ATP5F1C and ATP5F1D and ATP5F1E and ATP5PB and ATP5MC2 and ATP5ME and ATP5PF and ATP5PO and ATP5MF) or (ATP5PD and ATP5MG and ATP5MGL and DMAC2L and NSF and ATP5F1A and ATP5F1B and ATP5F1C and ATP5F1D and ATP5F1E and ATP5PB and ATP5MC2 and ATP5ME and ATP5PF and ATP5PO and ATP5MF) or (ATP5PD and ATP5MG and ATP5MGL and DMAC2L and NSF and ATP5F1A and ATP5F1B and ATP5F1C and ATP5F1D and ATP5F1E and ATP5PB and ATP5MC2 and ATP5ME and ATP5PF and ATP5PO and ATP5MF) or (ATP5PD and ATP5MG and ATP5MGL and DMAC2L and NSF and ATP5F1A and ATP5F1B and ATP5F1C and ATP5F1D and ATP5F1E and ATP5PB and ATP5MC2 and ATP5ME and ATP5PF and ATP5PO and ATP5MF) or (ATP5PD and ATP5MG and ATP5MGL and DMAC2L and NSF and ATP5F1A and ATP5F1B and ATP5F1C and ATP5F1D and ATP5F1E and ATP5PB and ATP5MC2 and ATP5ME and ATP5PF and ATP5PO and ATP5MF) or (ATP5PD and ATP5MG and ATP5MGL and DMAC2L and NSF and ATP5F1A and ATP5F1B and ATP5F1C and ATP5F1D and ATP5F1E and ATP5PB and ATP5MC2 and ATP5ME and ATP5PF and ATP5PO and ATP5MF) or (ATP5PD and ATP5MG and ATP5MGL and DMAC2L and NSF and ATP5F1A and ATP5F1B and ATP5F1C and ATP5F1D and ATP5F1E and ATP5PB and ATP5MC2 and ATP5ME and ATP5PF and ATP5PO and ATP5MF) or (ATP5PD and ATP5MG and ATP5MGL and DMAC2L and NSF and ATP5F1A and ATP5F1B and ATP5F1C and ATP5F1D and ATP5F1E and ATP5PB and ATP5MC3 and ATP5ME and ATP5PF and ATP5PO and ATP5MF) or (ATP5PD and ATP5MG and ATP5MGL and DMAC2L and NSF and ATP5F1A and ATP5F1B and ATP5F1C and ATP5F1D and ATP5F1E and ATP5PB and ATP5MC3 and ATP5ME and ATP5PF and ATP5PO and ATP5MF) or (ATP5PD and ATP5MG and ATP5MGL and DMAC2L and NSF and ATP5F1A and ATP5F1B and ATP5F1C and ATP5F1D and ATP5F1E and ATP5PB and ATP5MC3 and ATP5ME and ATP5PF and ATP5PO and ATP5MF) or (ATP5PD and ATP5MG and ATP5MGL and DMAC2L and NSF and ATP5F1A and ATP5F1B and ATP5F1C and ATP5F1D and ATP5F1E and ATP5PB and ATP5MC3 and ATP5ME and ATP5PF and ATP5PO and ATP5MF) or (ATP5PD and ATP5MG and ATP5MGL and DMAC2L and NSF and ATP5F1A and ATP5F1B and ATP5F1C and ATP5F1D and ATP5F1E and ATP5PB and ATP5MC3 and ATP5ME and ATP5PF and ATP5PO and ATP5MF) or (ATP5PD and ATP5MG and ATP5MGL and DMAC2L and NSF and ATP5F1A and ATP5F1B and ATP5F1C and ATP5F1D and ATP5F1E and ATP5PB and ATP5MC3 and ATP5ME and ATP5PF and ATP5PO and ATP5MF) or (ATP5PD and ATP5MG and ATP5MGL and DMAC2L and NSF and ATP5F1A and ATP5F1B and ATP5F1C and ATP5F1D and ATP5F1E and ATP5PB and ATP5MC3 and ATP5ME and ATP5PF and ATP5PO and ATP5MF) or (ATP5PD and ATP5MG and ATP5MGL and DMAC2L and NSF and ATP5F1A and ATP5F1B and ATP5F1C and ATP5F1D and ATP5F1E and ATP5PB and ATP5MC3 and ATP5ME and ATP5PF and ATP5PO and ATP5MF) or (ATP5PD and ATP5MG and ATP5MGL and DMAC2L and NSF and ATP5F1A and ATP5F1B and ATP5F1C and ATP5F1D and ATP5F1E and ATP5PB and ATP5MC3 and ATP5ME and ATP5PF and ATP5PO and ATP5MF) or (ATP5PD and ATP5MG and ATP5MGL and DMAC2L and NSF and ATP5F1A and ATP5F1B and ATP5F1C and ATP5F1D and ATP5F1E and ATP5PB and ATP5MC3 and ATP5ME and ATP5PF and ATP5PO and ATP5MF) or (ATP5PD and ATP5MG and ATP5MGL and DMAC2L and NSF and ATP5F1A and ATP5F1B and ATP5F1C and ATP5F1D and ATP5F1E and ATP5PB and ATP5MC3 and ATP5ME and ATP5PF and ATP5PO and ATP5MF) or (ATP5PD and ATP5MG and ATP5MGL and DMAC2L and NSF and ATP5F1A and ATP5F1B and ATP5F1C and ATP5F1D and ATP5F1E and ATP5PB and ATP5MC3 and ATP5ME and ATP5PF and ATP5PO and ATP5MF) or (ATP5PD and ATP5MG and ATP5MGL and DMAC2L and NSF and ATP5F1A and ATP5F1B and ATP5F1C and ATP5F1D and ATP5F1E and ATP5PB and ATP5MC3 and ATP5ME and ATP5PF and ATP5PO and ATP5MF) or (ATP5PD and ATP5MG and ATP5MGL and DMAC2L and NSF and ATP5F1A and ATP5F1B and ATP5F1C and ATP5F1D and ATP5F1E and ATP5PB and ATP5MC3 and ATP5ME and ATP5PF and ATP5PO and ATP5MF) or (ATP5PD and ATP5MG and ATP5MGL and DMAC2L and NSF and ATP5F1A and ATP5F1B and ATP5F1C and ATP5F1D and ATP5F1E and ATP5PB and ATP5MC3 and ATP5ME and ATP5PF and ATP5PO and ATP5MF) or (ATP5PD and ATP5MG and ATP5MGL and DMAC2L and NSF and ATP5F1A and ATP5F1B and ATP5F1C and ATP5F1D and ATP5F1E and ATP5PB and ATP5MC3 and ATP5ME and ATP5PF and ATP5PO and ATP5MF) or (ATP5PD and ATP5MG and ATP5MGL and DMAC2L and NSF and ATP5F1A and ATP5F1B and ATP5F1C and ATP5F1D and ATP5F1E and ATP5PB and ATP5MC3 and ATP5ME and ATP5PF and ATP5PO and ATP5MF) or (ATP5PD and ATP5MG and ATP5MGL and DMAC2L and NSF and ATP5F1A and ATP5F1B and ATP5F1C and ATP5F1D and ATP5F1E and ATP5PB and ATP5MC3 and ATP5ME and ATP5PF and ATP5PO and ATP5MF) or (ATP5PD and ATP5MG and ATP5MGL and DMAC2L and NSF and ATP5F1A and ATP5F1B and ATP5F1C and ATP5F1D and ATP5F1E and ATP5PB and ATP5MC3 and ATP5ME and ATP5PF and ATP5PO and ATP5MF) or (ATP5PD and ATP5MG and ATP5MGL and DMAC2L and NSF and ATP5F1A and ATP5F1B and ATP5F1C and ATP5F1D and ATP5F1E and ATP5PB and ATP5MC3 and ATP5ME and ATP5PF and ATP5PO and ATP5MF) or (ATP5PD and ATP5MG and ATP5MGL and DMAC2L and NSF and ATP5F1A and ATP5F1B and ATP5F1C and ATP5F1D and ATP5F1E and ATP5PB and ATP5MC3 and ATP5ME and ATP5PF and ATP5PO and ATP5MF) or (ATP5PD and ATP5MG and ATP5MGL and DMAC2L and NSF and ATP5F1A and ATP5F1B and ATP5F1C and ATP5F1D and ATP5F1E and ATP5PB and ATP5MC3 and ATP5ME and ATP5PF and ATP5PO and ATP5MF) or (ATP5PD and ATP5MG and ATP5MGL and DMAC2L and NSF and ATP5F1A and ATP5F1B and ATP5F1C and ATP5F1D and ATP5F1E and ATP5PB and ATP5MC3 and ATP5ME and ATP5PF and ATP5PO and ATP5MF) or (ATP5PD and ATP5MG and ATP5MGL and DMAC2L and NSF and ATP5F1A and ATP5F1B and ATP5F1C and ATP5F1D and ATP5F1E and ATP5PB and ATP5MC3 and ATP5ME and ATP5PF and ATP5PO and ATP5MF) or (ATP5PD and ATP5MG and ATP5MGL and DMAC2L and NSF and ATP5F1A and ATP5F1B and ATP5F1C and ATP5F1D and ATP5F1E and ATP5PB and ATP5MC3 and ATP5ME and ATP5PF and ATP5PO and ATP5MF) or (ATP5PD and ATP5MG and ATP5MGL and DMAC2L and NSF and ATP5F1A and ATP5F1B and ATP5F1C and ATP5F1D and ATP5F1E and ATP5PB and ATP5MC3 and ATP5ME and ATP5PF and ATP5PO and ATP5MF) or (ATP5PD and ATP5MG and ATP5MGL and DMAC2L and NSF and ATP5F1A and ATP5F1B and ATP5F1C and ATP5F1D and ATP5F1E and ATP5PB and ATP5MC3 and ATP5ME and ATP5PF and ATP5PO and ATP5MF) or (ATP5PD and ATP5MG and ATP5MGL and DMAC2L and NSF and ATP5F1A and ATP5F1B and ATP5F1C and ATP5F1D and ATP5F1E and ATP5PB and ATP5MC3 and ATP5ME and ATP5PF and ATP5PO and ATP5MF) or (ATP5PD and ATP5MG and ATP5MGL and DMAC2L and NSF and ATP5F1A and ATP5F1B and ATP5F1C and ATP5F1D and ATP5F1E and ATP5PB and ATP5MC3 and ATP5ME and ATP5PF and ATP5PO and ATP5MF) or (ATP5PD and ATP5MG and ATP5MGL and DMAC2L and NSF and ATP5F1A and ATP5F1B and ATP5F1C and ATP5F1D and ATP5F1E and ATP5PB and ATP5MC3 and ATP5ME and ATP5PF and ATP5PO and ATP5MF) or (ATP5PD and ATP5MG and ATP5MGL and DMAC2L and NSF and ATP5F1A and ATP5F1B and ATP5F1C and ATP5F1D and ATP5F1E and ATP5PB and ATP5MC3 and ATP5ME and ATP5PF and ATP5PO and ATP5MF) or (ATP5PD and ATP5MG and ATP5MGL and DMAC2L and NSF and ATP5F1A and ATP5F1B and ATP5F1C and ATP5F1D and ATP5F1E and ATP5PB and ATP5MC3 and ATP5ME and ATP5PF and ATP5PO and ATP5MF) or (ATP5PD and ATP5MG and ATP5MGL and DMAC2L and NSF and ATP5F1A and ATP5F1B and ATP5F1C and ATP5F1D and ATP5F1E and ATP5PB and ATP5MC3 and ATP5ME and ATP5PF and ATP5PO and ATP5MF) or (ATP5PD and ATP5MG and ATP5MGL and DMAC2L and NSF and ATP5F1A and ATP5F1B and ATP5F1C and ATP5F1D and ATP5F1E and ATP5PB and ATP5MC3 and ATP5ME and ATP5PF and ATP5PO and ATP5MF) or (ATP5PD and ATP5MG and ATP5MGL and DMAC2L and NSF and ATP5F1A and ATP5F1B and ATP5F1C and ATP5F1D and ATP5F1E and ATP5PB and ATP5MC3 and ATP5ME and ATP5PF and ATP5PO and ATP5MF) or (ATP5PD and ATP5MG and ATP5MGL and DMAC2L and NSF and ATP5F1A and ATP5F1B and ATP5F1C and ATP5F1D and ATP5F1E and ATP5PB and ATP5MC3 and ATP5ME and ATP5PF and ATP5PO and ATP5MF) or (ATP5PD and ATP5MG and ATP5MGL and DMAC2L and NSF and ATP5F1A and ATP5F1B and ATP5F1C and ATP5F1D and ATP5F1E and ATP5PB and ATP5MC3 and ATP5ME and ATP5PF and ATP5PO and ATP5MF) or (ATP5PD and ATP5MG and ATP5MGL and DMAC2L and NSF and ATP5F1A and ATP5F1B and ATP5F1C and ATP5F1D and ATP5F1E and ATP5PB and ATP5MC3 and ATP5ME and ATP5PF and ATP5PO and ATP5MF) or (ATP5PD and ATP5MG and ATP5MGL and DMAC2L and NSF and ATP5F1A and ATP5F1B and ATP5F1C and ATP5F1D and ATP5F1E and ATP5PB and ATP5MC3 and ATP5ME and ATP5PF and ATP5PO and ATP5MF) or (ATP5PD and ATP5MG and ATP5MGL and DMAC2L and NSF and ATP5F1A and ATP5F1B and ATP5F1C and ATP5F1D and ATP5F1E and ATP5PB and ATP5MC3 and ATP5ME and ATP5PF and ATP5PO and ATP5MF) or (ATP5PD and ATP5MG and ATP5MGL and DMAC2L and NSF and ATP5F1A and ATP5F1B and ATP5F1C and ATP5F1D and ATP5F1E and ATP5PB and ATP5MC3 and ATP5ME and ATP5PF and ATP5PO and ATP5MF) or (ATP5PD and ATP5MG and ATP5MGL and DMAC2L and NSF and ATP5F1A and ATP5F1B and ATP5F1C and

Subsystem: Oxidative Phosphorylation